SRR9222312.asm1 (Gibbons-Lab/2021_microbiome_course_data): Folate Metabolism
Organism: an organism or community that the file does not name
15 reactions and 16 genes.
The model file names no subsystems; reactions are grouped by the subsystem or pathway that their identifiers have in BiGG, VMH, KEGG or MetaCyc, so a group may be only a fragment of its pathway.

1. Alkaline phosphatase  Dihydroneopterin (AKP1), EC 3.1.3.1
   2-Amino-4-hydroxy-6-(erythro-1,2,3-trihydroxypropyl)dihydropteridine triphosphate + 3 H2O => Dihydroneopterin + 2 H+ + 3 Phosphate  (cytosol)
   Genes: k141_26_48 or k141_27_379

2. Folate reductase (FOLR2), EC 1.5.1.3
   Folate + NADPH + H+ => 7,8-Dihydrofolate + NADP+  (cytosol)
   Genes: k141_27_303

3. Glycolaldehyde dehydrogenase (GCALDD), EC 1.2.1.21
   Glycolaldehyde + H2O + NAD+ => Glycolate + 2 H+ + NADH  (cytosol)
   Genes: k141_27_88

4. 2-amino-4-hydroxy-6-hydroxymethyldihydropteridine diphosphokinase (HPPK)
   2 Amino 4 hydroxy 6 hydroxymethyl 7 8 dihydropteridine + ATP => 2 Amino 4 hydroxy 6 hydroxymethyl 7 8 dihydropteridine diphosphate + AMP + H+  (cytosol)
   Genes: k141_20_293 or k141_20_297

5. Dihydropteroate synthase (FOLD3), EC 2.5.1.15
   2 Amino 4 hydroxy 6 hydroxymethyl 7 8 dihydropteridine diphosphate + 4-Aminobenzoate => Dihydropteroate + Diphosphate  (cytosol)
   Genes: k141_20_294

6. 5 formethyltetrahydrofolate cyclo ligase (FTHFCL), EC 6.3.3.2
   5-Formyltetrahydrofolate + ATP => ADP + 5,10-Methenyltetrahydrofolate + Phosphate  (cytosol)
   Genes: k141_28_32

7. Methenyltetrahydrofolate cyclohydrolase (MTHFC), EC 1.5.1.15, 3.5.4.9
   H2O + 5,10-Methenyltetrahydrofolate <=> 10-Formyltetrahydrofolate + H+  (cytosol)
   Genes: k141_21_66 or k141_27_272

8. Formyltetrahydrofolate deformylase (FTHFD), EC 3.5.1.10
   10-Formyltetrahydrofolate + H2O => Formate + H+ + 5,6,7,8-Tetrahydrofolate  (cytosol)
   Genes: k141_26_43

9. Formate-tetrahydrofolate ligase (FTHFLi), EC 6.3.4.3
   ATP + Formate + 5,6,7,8-Tetrahydrofolate => 10-Formyltetrahydrofolate + ADP + Phosphate  (cytosol)
   Genes: k141_21_66 or k141_27_272

10. Glycine Cleavage System (GLYCL), EC 1.4.4.2, 1.8.1.4, 2.1.2.10
   Glycine + NAD+ + 5,6,7,8-Tetrahydrofolate => CO2 + 5,10-Methylenetetrahydrofolate + NADH + Ammonium  (cytosol)
   Genes: k141_13_3

11. Methylenetetrahydrofolate dehydrogenase (NADP) (MTHFD), EC 1.5.1.5
   5,10-Methylenetetrahydrofolate + NADP+ <=> 5,10-Methenyltetrahydrofolate + NADPH  (cytosol)
   Genes: k141_21_66 or k141_27_272

12. Methenyltetrahydrofolate cyclohydrolase (MTHFC_1), EC 1.5.1.15, 3.5.4.9
   H2O + 5,10-Methenyltetrahydrofolate => 10-Formyltetrahydrofolate + H+  (cytosol)
   Genes: k141_27_272

13. Tetrahydrofolate aminomethyltransferase (THFAT), EC 2.1.2.10
   H2O + 5,10-Methenyltetrahydrofolate => 5-Formyltetrahydrofolate + H+  (cytosol)
   Genes: k141_21_39

14. Methylenetetrahydrofolate dehydrogenase  NAD (MTHFD2i), EC 1.5.1.15
   5,10-Methylenetetrahydrofolate + NAD+ => 5,10-Methenyltetrahydrofolate + NADH  (cytosol)
   Genes: k141_27_272 or k141_27_33

15. 5 10 methylenetetrahydrofolatereductase  NADPH (MTHFR3), EC 1.5.1.20
   2 H+ + 5,10-Methylenetetrahydrofolate + NADPH => 5-Methyltetrahydrofolate + NADP+  (cytosol)
   Genes: k141_21_61 or k141_27_298